Valine, leucine and isoleucine biosynthesis in an organism or community that the file does not name
Subsystem of 700097 (SBRG/Pseudomonas_putida_GEMs), a genome-scale metabolic model of an organism or community that the file does not name. It holds 3 reactions and 5 genes.
The model file names no subsystems; reactions are grouped by the subsystem or pathway that their identifiers have in BiGG, VMH, KEGG or MetaCyc, so a group may be only a fragment of its pathway.

reaction | equation | compartment | EC | gene rule | PMID
Dihydroxy-acid dehydratase, 3-Methyl-2-oxobutanoate, | (R)-2,3-Dihydroxy-3-methylbutanoate => 3-Methyl-2-oxobutanoate + H2O | cytosol | 4.2.1.9 | PP_5128 | -
Valine---tRNA ligase, | ATP + TRNA(Val) + L-Valine => AMP + Diphosphate + L-Valyl-tRNA(Val) | cytosol | 6.1.1.9 | PP_0977 | -
Threonine ammonia-lyase | L-Threonine => 2-Oxobutanoate + Ammonium | cytosol | 4.3.1.19 | PP_5149 or 12633_02943 or 12633_02787 | -